Path2Models BMID000000142085: Naphthalene degradation
Organism: Salmonella enterica subsp. enterica serovar Heidelberg str. B182
4 reactions and 4 genes.
The model assigns no subsystems; reactions are grouped by the KEGG pathway of their KEGG reaction, so a group may be only a fragment of its pathway. Arrows are two-way because the pipeline did not curate directions.

reaction | equation | compartment | EC | gene rule | PMID
1-hydroxymethylnaphthalene:NAD+ oxidoreductase | H(+) + NADH(2-) + 1-naphthaldehyde <-> (1-naphthyl)methanol + NAD(+) | intracellular | 1.1.1.1 | SU5_02180 or SU5_02239 or SU5_02356 | -
(2-naphthyl)methanol:NAD+ oxidoreductase | H(+) + NADH(2-) + 2-naphthaldehyde <-> (2-naphthyl)methanol + NAD(+) | intracellular | 1.1.1.1, 1.1.1.90 | SU5_02180 or SU5_02239 or SU5_02356 | -
salicylate,NADH:oxygen oxidoreductase (1-hydroxylating, decarboxylating) | 2 H(+) + NADH(2-) + salicylate + dioxygen <-> CO(2) + catechol + H2O + NAD(+) | intracellular | 1.14.13.1 | MetaCyc_GH9O_839_MONOMER | -
salicylate,NADH:oxygen oxidoreductase (1-hydroxylating,decarboxylating) | 2 H(+) + NADH(2-) + dioxygen + 4-methylsalicylate <-> CO(2) + H2O + NAD(+) + 4-methylcatechol | intracellular | 1.14.13.1 | MetaCyc_GH9O_839_MONOMER | -

Genes: SU5_02180, SU5_02239, SU5_02356, MetaCyc_GH9O_839_MONOMER